Organism: Mus musculus
Category: Metabolic
Propagated by homology from PW037713

Description:
A triglyceride (TG, triacylglycerol, TAG, or triacylglyceride) is an ester derived from glycerol and three fatty acids. Triglycerides are the main constituents of body fat in humans and other animals, as well as vegetable fat. They are also present in the blood to enable the bidirectional transference of adipose fat and blood glucose from the liver, and are a major component of human skin oils. (Wikipedia) De novo biosynthesis of triglycerides is also known as the phosphatidic acid pathway, and it is mainly associated with the liver and adipose tissue. All membrane-localized enzymes are coloured dark green in the image. First, dihydroxyacetone phosphate (or glycerone phosphate) from glycolysis is used by the cytosolic enzyme glycerol-3-phosphate dehydrogenase [NAD(+)] to synthesize sn-glycerol 3-phosphate. Second, the mitochondrial outer membrane enzyme glycerol-3-phosphate acyltransferase esterifies an acyl-group to the sn-1 position of sn-glycerol 3-phosphate to form 1-acyl-sn-glycerol 3-phosphate (lysophosphatidic acid or LPA). The next three steps are localized to the endoplasmic reticulum membrane. The enzyme 1-acyl-sn-glycerol-3-phosphate acyltransferase converts LPA into phosphatidic acid (1,2-diacyl-sn-glycerol 3-phosphate) by esterifying an acyl-group to the sn-2 position of the glycerol backbone. Next, magnesium-dependent phosphatidate phosphatase catalyzes the conversion of phosphatidic acid into diacylglycerol. Last, the enzyme diacylglycerol O-acyltransferase synthesizes triacylglycerol from diacylglycerol and a fatty acyl-CoA.

Reactions among these elements:
1. Dihydroxyacetone phosphate + NADH => Glycerol 3-phosphate + NAD; catalyst: Glycerol-3-phosphate dehydrogenase [NAD(+)], cytoplasmic (Gpd1)
2. Docosanoyl-CoA + Glycerol 3-phosphate => Coenzyme A + LysoPA(22:0/0:0); catalyst: Glycerol-3-phosphate acyltransferase (Gpam)
3. LysoPA(22:0/0:0) + Isotetracosanoyl-CoA => Coenzyme A + PA(22:0/i-24:0); catalyst: 1-Acyl-sn-glycerol-3-phosphate acyltransferase (Agpat2)
4. PA(22:0/i-24:0) + Water => DG(22:0/i-24:0/0:0) + Phosphate; catalyst: Phosphatidate phosphatase (Lpin1)
5. DG(22:0/i-24:0/0:0) + Anteisopentadecanoyl-CoA => TG(22:0/i-24:0/a-15:0) + Coenzyme A; catalyst: Diacylglycerol O-acyltransferase

Proteins:
Glycerol-3-phosphate dehydrogenase [NAD(+)], cytoplasmic (Gpd1, P13707); Glycerol-3-phosphate dehydrogenase [NAD(+)], cytoplasmic (Gpd1, Q5DTS5); Glycerol-3-phosphate acyltransferase; 1-acyl-sn-glycerol-3-phosphate acyltransferase

Genes in the diagram:
Gpam, Agpat1, Lpin1, Dgat1

Metabolites:
Anteisopentadecanoyl-CoA; Coenzyme A; DG(22:0/i-24:0/0:0); Dihydroxyacetone phosphate; Docosanoyl-CoA; Glycerol 3-phosphate; Hydrogen Ion; Isotetracosanoyl-CoA; LysoPA(22:0/0:0); NAD; NADH; PA(22:0/i-24:0); Phosphate; TG(22:0/i-24:0/a-15:0); Water

Pathway: De Novo Triacylglycerol Biosynthesis TG(22:0/i-24:0/a-15:0) (PW144193)